Photorespiration/Glyoxylate Degredation in an organism that the file does not name
Subsystem of Published model iAF692, a genome-scale metabolic model of an organism that the file does not name. It holds 1 reaction.
The model file names no subsystems; reactions are grouped by the subsystem or pathway that their identifiers have in BiGG, VMH, KEGG or MetaCyc, so a group may be only a fragment of its pathway.

- H+ + Oxalate -> CO2 + Formate in the cytosol. oxalate decarboxylase (EC 4.1.1.2), no gene assigned.